Amino acids and related molecules in an organism or community that the file does not name
Subsystem of NT5002 (franciscozorrilla/melanie_screen_GEMs), a genome-scale metabolic model of an organism or community that the file does not name. It holds 3 reactions and 3 genes.
The model file names no subsystems; reactions are grouped by the subsystem or pathway that their identifiers have in BiGG, VMH, KEGG or MetaCyc, so a group may be only a fragment of its pathway.

reaction | equation | compartment | EC | gene rule | PMID
IG3PS_1: Imidazole glycerol 3 phosphate synthase | L-Glutamine + 5-[(5-phospho-1-deoxyribulos-1-ylamino)methylideneamino]-1-(5-phosphoribosyl)imidazole-4-carboxamide → 5-Amino-1-(5-Phospho-D-ribosyl)imidazole-4-carboxamide + D-erythro-1-(Imidazol-4-yl)glycerol 3-phosphate + L-Glutamate + 2 H+ | cytosol | 2.4.2.-, 4.1.3.-, 4.3.2. | NZ_CP072255_1_2158 | -
HSTPTr: Histidinol phosphate transaminase | L-Glutamate + 3-(Imidazol-4-yl)-2-oxopropyl phosphate → 2-Oxoglutarate + H+ + L-Histidinol phosphate | cytosol | 2.6.1.9 | NZ_CP072255_1_3740 | -
IZPN_1: Imidazolonepropionase | H2O + 4-Imidazolone-5-propanoate → N-Formimidoyl-L-glutamate | cytosol | 3.5.2, 3.5.2.7 | NZ_CP072255_1_3949 | -

Genes: NZ_CP072255_1_3740, NZ_CP072255_1_2158, NZ_CP072255_1_3949